1744.0 (lanl/friendlyNets): Arginine and proline metabolism
Organism: Propionibacterium freudenreichii
16 reactions and 14 genes.
The model file names no subsystems; reactions are grouped by the subsystem or pathway that their identifiers have in BiGG, VMH, KEGG or MetaCyc, so a group may be only a fragment of its pathway.

reaction | equation | compartment | EC | gene rule | PMID
N2-Acetyl-L-ornithine:2-oxoglutarate aminotransferase | 2-Oxoglutarate + N-Acetylornithine <=> 2-Acetamido-5-oxopentanoate + L-Glutamate | cytosol | 2.6.1.11 | WP_013161264.1 | -
ATP:L-glutamate 5-phosphotransferase | L-Glutamate + ATP => L-Glutamyl 5-phosphate + ADP | cytosol | 2.7.2.11 | WP_013160758.1 | -
L-glutamate-5-semialdehyde:NADP+ 5-oxidoreductase (phosphorylating) | NADPH + H+ + L-Glutamyl 5-phosphate => L-Glutamate5-semialdehyde + NADP + Phosphate | cytosol | 1.2.1.41 | WP_036939775.1 | -
L-glutamate 5-semialdehyde dehydratase (spontaneous) | L-Glutamate5-semialdehyde => H2O + H+ + 1-Pyrroline-5-carboxylate | cytosol | - | - | -
L-Proline:NADP+ 5-oxidoreductase | NADP + L-Proline <=> 1-Pyrroline-5-carboxylate + NADPH + 2 H+ | cytosol | 1.5.1.2 | WP_044636375.1 | -
L-Proline:NAD+ 5-oxidoreductase | NAD + L-Proline <=> NADH + 2 H+ + 1-Pyrroline-5-carboxylate | cytosol | 1.5.1.2 | WP_044636375.1 | -
Acetyl-CoA:L-glutamate N-acetyltransferase | Acetyl-CoA + L-Glutamate => N-Acetyl-L-glutamate + CoA + H+ | cytosol | 2.3.1.1 | WP_036939279.1 or WP_013160485.1 or WP_013161070.1 or WP_013161502.1 or WP_013161266.1 | -
N2-Acetyl-L-ornithine:L-glutamate N-acetyltransferase | N-Acetylornithine + L-Glutamate <=> Ornithine + N-Acetyl-L-glutamate | cytosol | 2.3.1.35 | WP_013161266.1 | -
Carbamoyl-phosphate:L-ornithine carbamoyltransferase | Ornithine + Carbamoylphosphate => Phosphate + H+ + Citrulline | cytosol | 2.1.3.3 | WP_036940611.1 | -
L-ornithine carboxy-lyase (putrescine-forming) | Ornithine + H+ => CO2 + Putrescine | cytosol | 4.1.1.17 | - | -
carboxyspermidine:NADP+ oxidoreductase | NADPH + H+ + Putrescine + L-Aspartate4-semialdehyde => H2O + NADP + (2S)-2-amino-5-[(3-aminopropyl)amino]pentanoate | cytosol | 1.5.1.-, 1.5.1.43 | - | -
carboxyspermidine carboxy-lyase (spermidine-forming) | (2S)-2-amino-5-[(3-aminopropyl)amino]pentanoate + H+ => CO2 + Spermidine | cytosol | 4.1.1.-, 4.1.1.96 | - | -
ATP:N-acetyl-L-glutamate 5-phosphotransferase | ATP + N-Acetyl-L-glutamate <=> n-acetylglutamyl-phosphate + ADP | cytosol | 2.7.2.8 | WP_013161265.1 | -
N-acetyl-L-glutamate-5-semialdehyde:NADP+ 5-oxidoreductase (phosphrylating) | NADPH + H+ + n-acetylglutamyl-phosphate => NADP + Phosphate + 2-Acetamido-5-oxopentanoate | cytosol | 1.2.1.38 | WP_013161267.1 | -
4-Guanidinobutanamide amidohydrolase | 4-Guanidinobutanamide + H2O => 4-Guanidinobutanoate + NH3 | cytosol | 3.5.1.4 | WP_171035496.1 | -
4-aminobutanal:NAD+ 1-oxidoreductase | 4-Aminobutanal + H2O + NAD => NADH + 2 H+ + GABA | cytosol | 1.2.1.-, 1.2.1.19, 1.2.1.3 | WP_013160111.1 | -

Genes: WP_013160758.1, WP_036939279.1, WP_013160485.1, WP_013161070.1, WP_013161502.1, WP_013161266.1, WP_013161264.1, WP_171035496.1, WP_013161265.1, WP_044636375.1, WP_013160111.1, WP_036939775.1, WP_013161267.1, WP_036940611.1